AGORA2 Acinetobacter baumannii WC A 694: Glycine, serine, alanine, and threonine metabolism
Organism: Acinetobacter baumannii WC A 694
22 reactions and 26 genes.

1. Aminoacetone:Oxygen Oxidoreductase (Deaminating) (Flavin-Containing), EC 1.4.3.21, 1.4.3.4, 1.4.3.6
   ammonioacetone + H2O + O2 → Hydrogen peroxide + methylglyoxal + Ammonium  (cytosol)
   Genes: ACINWCA694_RS10610
   Rhea 28189; KEGG R02529; MetaNetX MNXR95149

2. aspartate kinase, irreversible
   L-aspartate + ATP → 4-Phospho-L-aspartate + ADP  (cytosol)
   Genes: 903925.3.2211.peg

3. aspartate-semialdehyde dehydrogenase, EC 1.2.1.11
   L-Aspartate 4-semialdehyde + NADP+ + phosphate ⇌ 4-Phospho-L-aspartate + H+ + NADPH  (cytosol)
   Genes: 903925.3.3113_2.peg
   MetaNetX MNXR832

4. choline dehydrogenase, EC 1.1.1.-, 1.1.1.1
   Choline + NAD+ → betaine aldehyde + H+ + NADH  (cytosol)
   Genes: ACINWCA694_RS17240
   Rhea 33054; KEGG R08557; MetaNetX MNXR96697

5. betaine-aldehyde dehydrogenase, EC 1.2.1.8
   betaine aldehyde + H2O + NAD+ → glycine betaine + 2 H+ + NADH  (cytosol)
   Genes: ACINWCA694_RS17235
   Rhea 15308; KEGG R02565; MetaNetX MNXR96237

6. betaine-aldehyde dehydrogenase, EC 1.2.1.8
   betaine aldehyde + H2O + NADP+ → glycine betaine + 2 H+ + NADPH  (cytosol)
   Genes: ACINWCA694_RS17235
   Rhea 30070; KEGG R02566; MetaNetX MNXR96238

7. pro-D[c]:oxygen oxidoreductase (deaminating), EC 1.4.3.3
   O2 + D-proline → 1-pyrroline-2-carboxylate + Hydrogen peroxide + H+  (cytosol)
   Genes: ACINWCA694_RS10205
   MetaNetX MNXR68756

8. glycerate dehydrogenase, EC 1.1.1.29
   H+ + 3-hydroxypyruvate + NADH ⇌ D-glycerate + NAD+  (cytosol)
   Genes: ACINWCA694_RS14295
   MetaNetX MNXR2769

9. Glycerate dehydrogenase (NADP), EC 1.1.1.79, 1.1.1.81
   H+ + 3-hydroxypyruvate + NADPH ⇌ D-glycerate + NADP+  (cytosol)
   Genes: ACINWCA694_RS14295
   MetaNetX MNXR3016

10. homoserine dehydrogenase (NADH), EC 1.1.1.3
   L-homoserine + NAD+ ⇌ L-Aspartate 4-semialdehyde + H+ + NADH  (cytosol)
   Genes: 903925.3.63.peg or 903925.3.856.peg
   MetaNetX MNXR3044

11. homoserine dehydrogenase (NADPH), EC 1.1.1.3
   L-homoserine + NADP+ ⇌ L-Aspartate 4-semialdehyde + H+ + NADPH  (cytosol)
   Genes: 903925.3.63.peg or 903925.3.856.peg
   MetaNetX MNXR3045

12. homoserine kinase, EC 2.7.1.39
   ATP + L-homoserine → ADP + H+ + O-phosphonato-L-homoserine(2-)  (cytosol)
   Genes: 903925.3.1378_6.peg
   Rhea 13988; KEGG R01771; MetaNetX MNXR100737

13. Threonine Synthase, EC 4.2.3.1
   H2O + O-phosphonato-L-homoserine(2-) → phosphate + L-threonine  (cytosol)
   Genes: 903925.3.64.peg
   KEGG R01466; MetaNetX MNXR104846

14. L-Threonine Deaminase, EC 4.3.1.19
   L-threonine → 2-Oxobutanoate + Ammonium  (cytosol)
   Genes: 903925.3.1599_3.peg or 903925.3.2034_2.peg or 903925.3.210_1.peg
   KEGG R00996; MetaNetX MNXR104714

15. 3-Phospho-D-glycerateNAD+ 2-oxidoreductase, EC 1.1.1.95
   3-Phospho-D-glycerate + NAD+ ⇌ 3-phosphonatooxypyruvate(3-) + H+ + NADH  (cytosol)
   Genes: 903925.3.673.peg
   MetaNetX MNXR4184

16. Phosphoserine Transaminase, EC 2.6.1.52
   3-phosphonatooxypyruvate(3-) + L-glutamate → 2-Oxoglutarate + O-Phospho-L-serine  (cytosol)
   Genes: 903925.3.3560_2.peg
   Rhea 14332; KEGG R04173; MetaNetX MNXR103225

17. Phosphoserine Phosphatase (L-Serine), EC 3.1.3.3
   H2O + O-Phospho-L-serine → phosphate + L-serine  (cytosol)
   Genes: 903925.3.1181_4.peg or 903925.3.1519_4.peg or 903925.3.192_4.peg or 903925.3.3098_4.peg or 903925.3.3473_4.peg
   Rhea 21211; KEGG R00582; MetaNetX MNXR103260

18. Glycine Hydroxymethyltransferase, Reversible, EC 2.1.2.1
   L-serine + 5,6,7,8-Tetrahydrofolate ⇌ Glycine + H2O + 5,10-Methylenetetrahydrofolate  (cytosol)
   Genes: 903925.3.1980.peg
   Rhea 15484; KEGG R00945; MetaNetX MNXR100142

19. glycine-cleavage complex, EC 1.4.4.2
   Glycine + H+ + Lipoylprotein → S-Aminomethyldihydrolipoylprotein + CO2  (cytosol)
   Genes: ACINWCA694_RS0104140
   MetaNetX MNXR55549

20. glycine cleavage complex, EC 2.1.2.10
   S-Aminomethyldihydrolipoylprotein + 5,6,7,8-Tetrahydrofolate → Dihydrolipolprotein + 5,10-Methylenetetrahydrofolate + Ammonium  (cytosol)
   Genes: unknown gene and ACINWCA694_RS18465
   MetaNetX MNXR82977

21. glycine-cleavage complex, EC 1.8.1.4
   Dihydrolipolprotein + NAD+ → H+ + Lipoylprotein + NADH  (cytosol)
   Genes: ACINWCA694_RS06535 or (ACINWCA694_RS0104140 and ACINWCA694_RS18465) or (ACINWCA694_RS18465 and unknown genes
   MetaNetX MNXR2572

22. d_Serine deaminase, EC 4.3.1.18
   D-serine → Ammonium + Pyruvate  (cytosol)
   Genes: ACINWCA694_RS17000
   MetaNetX MNXR84189